Fatty acid elongation in Ehrlichia chaffeensis str. Jax
Subsystem of 1249652.3 (emmamglass/PATHGENN), a genome-scale metabolic model of Ehrlichia chaffeensis str. Jax. It holds 16 reactions and 2 genes.
The model file names no subsystems; reactions are grouped by the subsystem or pathway that their identifiers have in BiGG, VMH, KEGG or MetaCyc, so a group may be only a fragment of its pathway.
The model names genes by KEGG entries, such as dex:HWD60_13890. These are probably homologs, not this organism's own genes.

reaction | equation | compartment | EC | gene rule | PMID
rxn06216_c: (3S)-3-Hydroxyacyl-CoA hydro-lyase | (S)-3-Hydroxyacyl-CoA <-> trans-2-Enoyl-CoA + H2O | cytosol | 4.2.1.-, 4.2.1.134, 4.2.1.17 | dex:HWD60_13890 | -
rxn34739_c: 3-Hydroxyacyl-Coa Dehydrogenase (C16:0) | 3-Oxopalmitoyl-CoA + NADH + H+ <-> NAD + (S)-3-Hydroxyhexadecanoyl-CoA | cytosol | 1.1.1.211, 1.1.1.35 | ech:ECH_0585 | -
rxn34733_c: Enoyl-Coa Hydratase (C16:0) | (S)-3-Hydroxyhexadecanoyl-CoA <-> (2E)-Hexadecenoyl-CoA + H2O | cytosol | 4.2.1.17, 4.2.1.74 | dex:HWD60_13890 | -
rxn34736_c: 3-Hydroxyacyl-Coa Dehydrogenase (C10:0) | 3-Oxodecanoyl-CoA + NADH + H+ <-> NAD + (S)-Hydroxydecanoyl-CoA | cytosol | 1.1.1.211, 1.1.1.35 | ech:ECH_0585 | -
rxn34730_c: Enoyl-Coa Hydratase (C10:0) | (S)-Hydroxydecanoyl-CoA <-> (2E)-Decenoyl-CoA + H2O | cytosol | 4.2.1.17, 4.2.1.74 | dex:HWD60_13890 | -
rxn34737_c: 3-Hydroxyacyl-Coa Dehydrogenase (C12:0) | 3-Oxododecanoyl-CoA + NADH + H+ <-> NAD + (S)-3-Hydroxydodecanoyl-CoA | cytosol | 1.1.1.211, 1.1.1.35 | ech:ECH_0585 | -
rxn34731_c: Enoyl-Coa Hydratase (C12:0) | (S)-3-Hydroxydodecanoyl-CoA <-> (2E)-Dodecenoyl-CoA + H2O | cytosol | 4.2.1.17, 4.2.1.74 | dex:HWD60_13890 | -
rxn34738_c: 3-Hydroxyacyl-Coa Dehydrogenase (C14:0) | 3-Oxotetradecanoyl-CoA + NADH + H+ <-> NAD + (S)-3-Hydroxytetradecanoyl-CoA | cytosol | 1.1.1.211, 1.1.1.35 | ech:ECH_0585 | -
rxn34732_c: Enoyl-Coa Hydratase (C14:0) | (S)-3-Hydroxytetradecanoyl-CoA <-> (2E)-Tetradecenoyl-CoA + H2O | cytosol | 4.2.1.17, 4.2.1.74 | dex:HWD60_13890 | -
rxn19968_c: Butanoyl-Coa:Acetyl-Coa C-Butanoyltransferase | Butyryl-CoA + Acetyl-CoA -> CoA + 3-Oxohexanoyl-CoA | cytosol | 2.3.1.16, 2.3.1.9 | - | -
rxn34734_c: 3-Hydroxyacyl-Coa Dehydrogenase (C6:0) | 3-Oxohexanoyl-CoA + NADH + H+ <-> NAD + (S)-Hydroxyhexanoyl-CoA | cytosol | 1.1.1.211, 1.1.1.35 | ech:ECH_0585 | -
rxn34728_c: Enoyl-Coa Hydratase (C6:0) | (S)-Hydroxyhexanoyl-CoA <-> (2E)-Hexenoyl-CoA + H2O | cytosol | 4.2.1.-, 4.2.1.17, 4.2.1.74 | dex:HWD60_13890 | -
rxn19977_c: Hexanoyl-Coa:Acetyl-Coa C-Acyltransferase | Hexanoyl-CoA + Acetyl-CoA -> CoA + 3-Oxooctanoyl-CoA | cytosol | 2.3.1.16 | - | -
rxn34735_c: 3-Hydroxyacyl-Coa Dehydrogenase (C8:0) | 3-Oxooctanoyl-CoA + NADH + H+ <-> NAD + (S)-Hydroxyoctanoyl-CoA | cytosol | 1.1.1.211, 1.1.1.35 | ech:ECH_0585 | -
rxn34729_c: Enoyl-Coa Hydratase (C8:0) | (S)-Hydroxyoctanoyl-CoA <-> (2E)-Octenoyl-CoA + H2O | cytosol | 4.2.1.17, 4.2.1.74 | dex:HWD60_13890 | -
rxn33325_c: Trans-Oct-2-Enoyl-Coa Reductase | NADPH + H+ + (2E)-Octenoyl-CoA -> Octanoyl-CoA + NADP | cytosol | 1.3.1.38, 1.3.1.8 | - | -